HOT1A3_annotate_genome_gapfill_model_SEED_model (wosnat/HOT1A3-model): Peptidoglycan biosynthesis
Organism: an organism or community that the file does not name
8 reactions and 6 genes.
The model file names no subsystems; reactions are grouped by the subsystem or pathway that their identifiers have in BiGG, VMH, KEGG or MetaCyc, so a group may be only a fragment of its pathway.

1. UDP N acetylmuramoyl L alanyl D glutamate L lysine gamma ligase ADP forming (rxn02009_c0), EC 6.3.2.7
   ATP + L-Lysine + UDP-N-acetylmuramoyl-L-alanyl-D-glutamate -> ADP + Phosphate + H+ + UDP-N-acetylmuramoyl-L-alanyl-D-glutamyl-L-lysine  (cytosol_0)
   Genes: ACZ81_RS14585

2. UDP-N-acetylmuramoyl-L-alanyl-D-glutamyl-L-lysine:alanyl-D-alanine (rxn03141_c0), EC 6.3.2.10
   ATP + Ala-Ala + UDP-N-acetylmuramoyl-L-alanyl-gamma-D-glutamyl-L-lysine -> ADP + Phosphate + H+ + UDPMurAc(oyl-L-Ala-D-gamma-Glu-L-Lys-D-Ala-D-Ala)  (cytosol_0)
   Genes: ACZ81_RS14785

3. UDPMurAcoyl L Ala D gamma Glu L Lys D Ala D Ala undecaprenyl phosphate phospho N acetylmuramoyl pentapeptide transferase (rxn03903_c0), EC 2.7.8.13
   Undecaprenylphosphate + UDPMurAc(oyl-L-Ala-D-gamma-Glu-L-Lys-D-Ala-D-Ala) <-> UMP + MurAc(oyl-L-Ala-D-gamma-Glu-L-Lys-D-Ala-D-Ala)-diphospho- undecaprenol  (cytosol_0)
   Genes: ACZ81_RS14780

4. UDP N acetylmuramoyl L alanyl gamma D glutamyl meso 2 6 diaminopimeloyl D alanyl D alanine undecaprenyl phosphate phospho N acetylmuramoyl pentapeptide transferase (rxn03904_c0), EC 2.7.8.13
   Undecaprenylphosphate + UDP-N-acetylmuramoyl-L-alanyl-D-glutamyl-6-carboxy-L-lysyl-D-alanyl- D-alanine <-> UMP + Undecaprenyl-diphospho-N-acetylmuramoyl-L-alanyl-D-glutamyl-meso-2-6-diaminopimeloyl-D-alanyl-D-alanine  (cytosol_0)
   Genes: ACZ81_RS14780

5. UDP N acetyl D glucosamine undecaprenyl diphospho N acetylmuramoyl L alanyl gamma D glutamyl meso 2 6 diaminopimeloyl D alanyl D alanine 4 beta N acetylglucosaminlytransferase (rxn03408_c0), EC 2.4.1.227
   UDP-N-acetylglucosamine + Undecaprenyl-diphospho-N-acetylmuramoyl-L-alanyl-D-glutamyl-meso-2-6-diaminopimeloyl-D-alanyl-D-alanine <-> UDP + Undecaprenyl-diphospho-N-acetylmuramoyl--N-acetylglucosamine-L-ala-D-glu-meso-2-6-diaminopimeloyl-D-ala-D-ala  (cytosol_0)
   Genes: ACZ81_RS14765

6. UDP N acetyl D glucosamine N acetyl alpha D muramyloyl L Ala gamma D Glu L Lys D Ala D Ala diphosphoundecaprenol 4 beta N acetylglucosaminlytransferase (rxn03933_c0), EC 2.4.1.227
   UDP-N-acetylglucosamine + MurAc(oyl-L-Ala-D-gamma-Glu-L-Lys-D-Ala-D-Ala)-diphospho- undecaprenol <-> UDP + Undecaprenyl-diphospho-N-acetylmuramoyl-(N-acetylglucosamine)-L-alanyl-gamma-D-glutamyl-L-lysyl-D-alanyl-D-alanine  (cytosol_0)
   Genes: ACZ81_RS14765

7. Undecaprenyl diphospho N acetylmuramoyl N acetylglucosamine L alanyl gamma D glutamyl L lysyl D alanyl D alanine ammonia ligase ADP forming (rxn03407_c0), EC 6.3.5.-
   ATP + NH3 + Undecaprenyl-diphospho-N-acetylmuramoyl-(N-acetylglucosamine)-L-alanyl-gamma-D-glutamyl-L-lysyl-D-alanyl-D-alanine -> ADP + Phosphate + H+ + Undecaprenyl-diphospho-N-acetylmuramoyl-(N-acetylglucosamine)-L-alanyl-D-isoglutaminyl-L-lysyl-D-alanyl-D-alanine  (cytosol_0)
   Genes: ACZ81_RS15550

8. Undecaprenyl-diphosphate phosphohydrolase (rxn03901_c0), EC 3.6.1.27
   H2O + Bactoprenyl diphosphate -> Phosphate + 2 H+ + Undecaprenylphosphate  (cytosol_0)
   Genes: ACZ81_RS03305

Genes: ACZ81_RS14765, ACZ81_RS14780, ACZ81_RS14585, ACZ81_RS15550, ACZ81_RS14785, ACZ81_RS03305